KBase model GCF_000284155.1: Glycerophospholipid metabolism
Organism: Rickettsia australis str. Cutlack
45 reactions and 7 genes.
The model file names no subsystems; reactions are grouped by the subsystem or pathway that their identifiers have in BiGG, VMH, KEGG or MetaCyc, so a group may be only a fragment of its pathway.

1. 1-tetradecanoyl-sn-glycerol 3-phosphate O-acyltransferase (n-C14:0), EC 2.3.1.51
   H+ + Myristoyl-ACP + 1-tetradecanoyl-sn-glycerol 3-phosphate → ACP + 1,2-ditetradecanoyl-sn-glycerol 3-phosphate  (cytosol)
   Genes: MC5_RS03775

2. CDP-diacylglycerol synthetase (n-C14:0), EC 2.7.7.41
   CTP + 1,2-ditetradecanoyl-sn-glycerol 3-phosphate ⇌ PPi + H+ + CDP-1,2-ditetradecanoylglycerol  (cytosol)
   Genes: MC5_RS04490

3. Phosphatidylserine syntase (n-C14:0), EC 2.7.8.8
   L-Serine + CDP-1,2-ditetradecanoylglycerol → CMP + 2 H+ + phosphatidylserine ditetradecanoyl  (cytosol)
   Genes: MC5_RS05790

4. Phosphatidylserine decarboxylase (n-C14:0), EC 4.1.1.65
   2 H+ + phosphatidylserine ditetradecanoyl ⇌ CO2 + phosphatidylethanolamine ditetradecanoyl  (cytosol)
   Genes: MC5_RS05795

5. Phosphatidylglycerol synthase (n-C14:0), EC 2.7.8.5
   Glycerol-3-phosphate + CDP-1,2-ditetradecanoylglycerol ⇌ CMP + Phosphatidylglycerophosphate ditetradecanoyl  (cytosol)
   Genes: MC5_RS00525

6. phosphatidylglycerol phosphate phosphatase (n-C14:0), EC 3.1.3.27
   H2O + Phosphatidylglycerophosphate ditetradecanoyl → Phosphate + H+ + Phosphatidylglycerol ditetradecanoyl  (cytosol)
   Genes: MC5_RS02005

7. sn-Glycerol-3-phosphate:NADP+ 2-oxidoreductase, EC 1.1.1.94
   NADP + Glycerol-3-phosphate ⇌ NADPH + H+ + Glycerone-phosphate  (cytosol)
   Genes: MC5_RS04390

8. sn-Glycerol-3-phosphate:NAD+ 2-oxidoreductase, EC 1.1.1.8, 1.1.1.94
   NAD + Glycerol-3-phosphate ⇌ NADH + H+ + Glycerone-phosphate  (cytosol)
   Genes: MC5_RS04390

9. 1-tetradecanoyl-sn-glycerol 3-phosphate O-acyltransferase (n-C12:0), EC 2.3.1.51
   H+ + Dodecanoyl-ACP + 1-dodecanoyl-sn-glycerol 3-phosphate → ACP + 1,2-didodecanoyl-sn-glycerol 3-phosphate  (cytosol)
   Genes: MC5_RS03775

10. CDP-diacylglycerol synthetase (n-C12:0), EC 2.7.7.41
   CTP + 1,2-didodecanoyl-sn-glycerol 3-phosphate ⇌ PPi + H+ + CDP-1,2-didodecanoylglycerol  (cytosol)
   Genes: MC5_RS04490

11. Phosphatidylserine syntase (n-C12:0), EC 2.7.8.8
   L-Serine + CDP-1,2-didodecanoylglycerol → CMP + 2 H+ + phosphatidylserine didodecanoyl  (cytosol)
   Genes: MC5_RS05790

12. Phosphatidylserine decarboxylase (n-C12:0), EC 4.1.1.65
   2 H+ + phosphatidylserine didodecanoyl ⇌ CO2 + phosphatidylethanolamine didodecanoyl  (cytosol)
   Genes: MC5_RS05795

13. Phosphatidylglycerol synthase (n-C12:0), EC 2.7.8.5
   Glycerol-3-phosphate + CDP-1,2-didodecanoylglycerol ⇌ CMP + Phosphatidylglycerophosphate didodecanoyl  (cytosol)
   Genes: MC5_RS00525

14. phosphatidylglycerol phosphate phosphatase (n-C14:0), EC 3.1.3.27
   H2O + Phosphatidylglycerophosphate didodecanoyl → Phosphate + H+ + Phosphatidylglycerol didodecanoyl  (cytosol)
   Genes: MC5_RS02005

15. 1-hexadecanoyl-sn-glycerol 3-phosphate O-acyltransferase (n-C16:0), EC 2.3.1.51
   H+ + Palmitoyl-ACP + 1-hexadecanoyl-sn-glycerol 3-phosphate → ACP + 1,2-dihexadecanoyl-sn-glycerol 3-phosphate  (cytosol)
   Genes: MC5_RS03775

16. CDP-diacylglycerol synthetase (n-C16:0), EC 2.7.7.41
   CTP + 1,2-dihexadecanoyl-sn-glycerol 3-phosphate ⇌ PPi + H+ + CDP-1,2-dihexadecanoylglycerol  (cytosol)
   Genes: MC5_RS04490

17. Phosphatidylglycerol synthase (n-C16:0), EC 2.7.8.5
   Glycerol-3-phosphate + CDP-1,2-dihexadecanoylglycerol ⇌ CMP + Phosphatidylglycerophosphate dihexadecanoyl  (cytosol)
   Genes: MC5_RS00525

18. phosphatidylglycerol phosphate phosphatase (n-C16:0), EC 3.1.3.27
   H2O + Phosphatidylglycerophosphate dihexadecanoyl → Phosphate + H+ + Phosphatidylglycerol dihexadecanoyl  (cytosol)
   Genes: MC5_RS02005

19. Phosphatidylserine syntase (n-C16:0), EC 2.7.8.8
   L-Serine + CDP-1,2-dihexadecanoylglycerol → CMP + 2 H+ + phosphatidylserine dihexadecanoyl  (cytosol)
   Genes: MC5_RS05790

20. Phosphatidylserine decarboxylase (n-C16:0), EC 4.1.1.65
   2 H+ + phosphatidylserine dihexadecanoyl ⇌ CO2 + phosphatidylethanolamine dihexadecanoyl  (cytosol)
   Genes: MC5_RS05795

21. 1-tetradec-7-enoyl-sn-glycerol 3-phosphate O-acyltransferase (n-C14:1), EC 2.3.1.51
   H+ + Tetradecenoyl-ACP + 1-tetradec-7-enoyl-sn-glycerol 3-phosphate → ACP + 1,2-ditetradec-7-enoyl-sn-glycerol 3-phosphate  (cytosol)
   Genes: MC5_RS03775

22. CDP-diacylglycerol synthetase (n-C14:1), EC 2.7.7.41
   CTP + 1,2-ditetradec-7-enoyl-sn-glycerol 3-phosphate ⇌ PPi + H+ + CDP-1,2-ditetradec-7-enoylglycerol  (cytosol)
   Genes: MC5_RS04490

23. Phosphatidylglycerol synthase (n-C14:1), EC 2.7.8.5
   Glycerol-3-phosphate + CDP-1,2-ditetradec-7-enoylglycerol ⇌ CMP + Phosphatidylglycerophosphate ditetradec-7-enoyl  (cytosol)
   Genes: MC5_RS00525

24. phosphatidylglycerol phosphate phosphatase (n-C14:1), EC 3.1.3.27
   H2O + Phosphatidylglycerophosphate ditetradec-7-enoyl → Phosphate + H+ + Phosphatidylglycerol ditetradec-7-enoyl  (cytosol)
   Genes: MC5_RS02005

25. Phosphatidylserine syntase (n-C14:1), EC 2.7.8.8
   L-Serine + CDP-1,2-ditetradec-7-enoylglycerol → CMP + 2 H+ + phosphatidylserine ditetradec-7-enoyl  (cytosol)
   Genes: MC5_RS05790

26. Phosphatidylserine decarboxylase (n-C14:1), EC 4.1.1.65
   2 H+ + phosphatidylserine ditetradec-7-enoyl ⇌ CO2 + phosphatidylethanolamine ditetradec-7-enoyl  (cytosol)
   Genes: MC5_RS05795

27. 1-octadec-7-enoyl-sn-glycerol 3-phosphate O-acyltransferase (n-C18:1), EC 2.3.1.51
   H+ + Octadecenoyl-ACP + 1-octadec-11-enoyl-sn-glycerol 3-phosphate → ACP + 1,2-dioctadec-11-enoyl-sn-glycerol 3-phosphate  (cytosol)
   Genes: MC5_RS03775

28. CDP-diacylglycerol synthetase (n-C18:1), EC 2.7.7.41
   CTP + 1,2-dioctadec-11-enoyl-sn-glycerol 3-phosphate ⇌ PPi + H+ + CDP-1,2-dioctadec-11-enoylglycerol  (cytosol)
   Genes: MC5_RS04490

29. Phosphatidylglycerol synthase (n-C18:1), EC 2.7.8.5
   Glycerol-3-phosphate + CDP-1,2-dioctadec-11-enoylglycerol ⇌ CMP + Phosphatidylglycerophosphate dioctadec-11-enoyl  (cytosol)
   Genes: MC5_RS00525

30. phosphatidylglycerol phosphate phosphatase (n-C18:1), EC 3.1.3.27
   H2O + Phosphatidylglycerophosphate dioctadec-11-enoyl → Phosphate + H+ + Phosphatidylglycerol dioctadec-11-enoyl  (cytosol)
   Genes: MC5_RS02005

31. Phosphatidylserine syntase (n-C18:1), EC 2.7.8.8
   L-Serine + CDP-1,2-dioctadec-11-enoylglycerol → CMP + 2 H+ + phosphatidylserine dioctadec-11-enoyl  (cytosol)
   Genes: MC5_RS05790

32. Phosphatidylserine decarboxylase (n-C18:1), EC 4.1.1.65
   2 H+ + phosphatidylserine dioctadec-11-enoyl ⇌ CO2 + phosphatidylethanolamine dioctadec-11-enoyl  (cytosol)
   Genes: MC5_RS05795

33. 1-hexadec-7-enoyl-sn-glycerol 3-phosphate O-acyltransferase (n-C16:1), EC 2.3.1.51
   H+ + Hexadecenoyl-ACP + 1-hexadec-9-enoyl-sn-glycerol 3-phosphate → ACP + 1,2-dihexadec-9-enoyl-sn-glycerol 3-phosphate  (cytosol)
   Genes: MC5_RS03775

34. CDP-diacylglycerol synthetase (n-C16:1), EC 2.7.7.41
   CTP + 1,2-dihexadec-9-enoyl-sn-glycerol 3-phosphate ⇌ PPi + H+ + CDP-1,2-dihexadec-9-enoylglycerol  (cytosol)
   Genes: MC5_RS04490

35. Phosphatidylserine syntase (n-C16:1), EC 2.7.8.8
   L-Serine + CDP-1,2-dihexadec-9-enoylglycerol → CMP + 2 H+ + phosphatidylserine dihexadec-9-enoyl  (cytosol)
   Genes: MC5_RS05790

36. Phosphatidylserine decarboxylase (n-C16:1), EC 4.1.1.65
   2 H+ + phosphatidylserine dihexadec-9-enoyl ⇌ CO2 + phosphatidylethanolamine dihexadec-9enoyl  (cytosol)
   Genes: MC5_RS05795

37. Phosphatidylglycerol synthase (n-C16:1), EC 2.7.8.5
   Glycerol-3-phosphate + CDP-1,2-dihexadec-9-enoylglycerol ⇌ CMP + Phosphatidylglycerophosphate dihexadec-9-enoyl  (cytosol)
   Genes: MC5_RS00525

38. phosphatidylglycerol phosphate phosphatase (n-C16:1), EC 3.1.3.27
   H2O + Phosphatidylglycerophosphate dihexadec-9-enoyl → Phosphate + H+ + Phosphatidylglycerol dihexadec-9-enoyl  (cytosol)
   Genes: MC5_RS02005

39. glycerol-3-phosphate acyltransferase (C18:0), EC 2.3.1.15
   H+ + Glycerol-3-phosphate + Octadecanoyl-ACP → ACP + 1-octadecanoyl-sn-glycerol 3-phosphate  (cytosol)

40. 1-octadecanoyl-sn-glycerol 3-phosphate O-acyltransferase (n-C18:0), EC 2.3.1.51
   2 H+ + Octadecanoyl-ACP + 1-octadecanoyl-sn-glycerol 3-phosphate → ACP + 1,2-dioctadecanoyl-sn-glycerol 3-phosphate  (cytosol)
   Genes: MC5_RS03775

41. CDP-diacylglycerol synthetase (n-C18:0), EC 2.7.7.41
   CTP + 1,2-dioctadecanoyl-sn-glycerol 3-phosphate ⇌ PPi + H+ + CDP-1,2-dioctadecanoylglycerol  (cytosol)
   Genes: MC5_RS04490

42. Phosphatidylserine syntase (n-C18:0), EC 2.7.8.8
   L-Serine + CDP-1,2-dioctadecanoylglycerol → CMP + 2 H+ + phosphatidylserine dioctadecanoyl  (cytosol)
   Genes: MC5_RS05790

43. Phosphatidylserine decarboxylase (n-C18:0), EC 4.1.1.65
   2 H+ + phosphatidylserine dioctadecanoyl ⇌ CO2 + phosphatidylethanolamine dioctadecanoyl  (cytosol)
   Genes: MC5_RS05795

44. Phosphatidylglycerol synthase (n-C18:0), EC 2.7.8.5
   Glycerol-3-phosphate + CDP-1,2-dioctadecanoylglycerol ⇌ CMP + Phosphatidylglycerophosphate dioctadecanoyl  (cytosol)
   Genes: MC5_RS00525

45. phosphatidylglycerol phosphate phosphatase (n-C18:0), EC 3.1.3.27
   H2O + Phosphatidylglycerophosphate dioctadecanoyl → Phosphate + H+ + Phosphatidylglycerol dioctadecanoyl  (cytosol)
   Genes: MC5_RS02005